Riboflavin metabolism in Eubacterium plexicaudatum
Subsystem of 97253.0 (lanl/friendlyNets), a genome-scale metabolic model of Eubacterium plexicaudatum. It holds 9 reactions and 5 genes.
The model file names no subsystems; reactions are grouped by the subsystem or pathway that their identifiers have in BiGG, VMH, KEGG or MetaCyc, so a group may be only a fragment of its pathway.

- D-Ribulose5-phosphate → Formate + 3-4-dihydroxy-2-butanone4-phosphate + H+ in the cytosol. D-ribulose 5-phosphate formate-lyase (L-3,4-dihydroxybutan-2-one 4-phosphate-forming) (EC 4.1.99.12), encoded by KAI4450204.1.
- 4--1-D-Ribitylamino-5-aminouracil + 3-4-dihydroxy-2-butanone4-phosphate → 6-7-Dimethyl-8--1-D-ribityllumazine + 2 H2O + Phosphate + H+ in the cytosol. 5-amino-6-(D-ribitylamino)uracil butanedionetransferase (EC 2.5.1.78), encoded by KAI4450203.1.
- H+ + 2 6-7-Dimethyl-8--1-D-ribityllumazine → Riboflavin + 4--1-D-Ribitylamino-5-aminouracil in the cytosol. 6,7-Dimethyl-8-(1-D-ribityl)lumazine:6,7-dimethyl-8-(1-D-ribityl)lumazine 2,3-butanediyltransferase (EC 2.5.1.9), encoded by KAI4450205.1.
- Riboflavin + ATP → FMN + ADP + H+ in the cytosol. ATP:riboflavin 5'-phosphotransferase (EC 2.7.1.26), encoded by KAI4446971.1.
- ATP + FMN → FAD + PPi in the cytosol. ATP:FMN adenylyltransferase (EC 2.7.7.2), encoded by KAI4446971.1.
- 3 H2O + GTP → 2,5-Diamino-6-(5'-phosphoribosylamino)-4-pyrimidineone + PPi + Formate + 3 H+ in the cytosol. GTP 7,8-8,9-dihydrolase (diphosphate-forming) (EC 3.5.4.25), encoded by KAI4450204.1.
- H2O + H+ + 2,5-Diamino-6-(5'-phosphoribosylamino)-4-pyrimidineone → 5-Amino-6--5-phosphoribosylaminouracil + NH3 in the cytosol. 2,5-Diamino-6-hydroxy-4-(5-phosphoribosylamino)-pyrimidine 2-aminohydrolase (EC 3.5.4.26), encoded by KAI4450206.1.
- 5-Amino-6--5-phosphoribitylaminouracil + NADP ⇌ NADPH + H+ + 5-Amino-6--5-phosphoribosylaminouracil in the cytosol. 5-amino-6-(5-phosphoribitylamino)uracil:NADP+ 1'-oxidoreductase (EC 1.1.1.193), encoded by KAI4450206.1.
- 2,5-diamino-6-ribitylamino-4(3H)-pyrimidinone 5'-phosphate + H2O + H+ → NH3 + 5-Amino-6--5-phosphoribitylaminouracil in the cytosol. 2,5-diamino-6-ribitylamino-4(3H)-pyrimidinone 5'-phosphate deaminase (EC 3.5.4.-), encoded by KAI4450206.1.